One subsystem of AGORA2 Acinetobacter baumannii Ab11111, a genome-scale metabolic model of Acinetobacter baumannii Ab11111, version 2.01: 3 reactions and 2 genes.

1. nitrate reductase NADH, EC 1.7.1.1
   H+ + NADH + Nitrate -> H2O + NAD+ + Nitrite  (cytosol)
   Genes: 1168588.3.1633_34.peg

2. nitrate reductase NADPH, EC 1.7.1.3
   H+ + NADPH + Nitrate -> H2O + NADP+ + Nitrite  (cytosol)
   Genes: 1168588.3.1633_34.peg

3. Ureidoglycolate hydrolase, EC 3.5.3.19
   H2O + 2 H+ + (-)-Ureidoglycolate -> CO2 + glyoxylate + 2 Ammonium  (cytosol)
   Genes: W9G_RS05255

Genes: 1168588.3.1633_34.peg, W9G_RS05255

Subsystem: Nitrogen metabolism